1-Acyl-sn-glycero-3-phosphoglycerol (N-C16:0) metabolism (SMP0696562)

Organism: Campylobacter rectus RM3267
Category: Metabolite Pathway / Metabolic
Propagated by homology from SMP0653502

Summary:
The metabolism of 1-Acyl-sn-glycero-3-phosphoethanolamine compounds represents a tightly coordinated sequence of biosynthetic and degradative processes that connect lipid metabolism with central carbon pathways such as glycolysis. The pathway typically begins with the formation of glycerol 3-phosphate, generated through the NADPH-dependent reduction of dihydroxyacetone phosphate (DHAP) by glycerol-3-phosphate dehydrogenase, linking the lipid pathway to glycolytic intermediates. This glycerol 3-phosphate then serves as a foundational scaffold for phospholipid biosynthesis. In the first acylation step, glycerol-3-phosphate acyltransferase transfers an acyl group from a corresponding acyl-CoA (such as lauroyl-, myristoyl-, or palmitoyl-CoA) to the sn-1 position, producing a lysophosphatidic acid (LysoPA) species. A second acyl chain, typically unsaturated, is added at the sn-2 position by 1-acylglycerol-3-phosphate O-acyltransferase, forming a fully acylated phosphatidic acid (PA). This PA is then activated by CDP-diglyceride synthetase using cytidine triphosphate (CTP) to yield CDP-diacylglycerol (CDP-DG), a key intermediate in the biosynthesis of phospholipids. Through the action of phosphatidylserine synthase, L-serine is incorporated to form phosphatidylserine (PS), which is subsequently decarboxylated by phosphatidylserine decarboxylase to produce phosphatidylethanolamine (PE). This PE can then undergo N-acylation of its ethanolamine headgroup, catalyzed by phospholipase A1, which transfers an additional acyl group (often saturated) from an acyl-CoA to form 1-Acyl-sn-glycero-3-phosphoethanolamine (N-acyl-PE). At this point, the N-acyl-PE molecule may function as a membrane-associated signaling or structural lipid. However, it can also be routed back into central metabolism. Glycerophosphoryl diester phosphodiesterase hydrolyzes the compound to yield 1-acyl-sn-glycerol 3-phosphate, ethanolamine, and a proton. The liberated ethanolamine is further catabolized by ethanolamine ammonia-lyase, which converts it into acetaldehyde and ammonia. Acetaldehyde is then oxidized by acetaldehyde dehydrogenase in the presence of NAD⁺ and Coenzyme A to form acetyl-CoA, a core metabolic intermediate that feeds directly into the TCA cycle or glycolysis via the acetyl-CoA.